Organism: Homo sapiens
Category: Metabolic

Description:
A triglyceride (TG, triacylglycerol, TAG, or triacylglyceride) is an ester derived from glycerol and three fatty acids. Triglycerides are the main constituents of body fat in humans and other animals, as well as vegetable fat. They are also present in the blood to enable the bidirectional transference of adipose fat and blood glucose from the liver, and are a major component of human skin oils. (Wikipedia) De novo biosynthesis of triglycerides is also known as the phosphatidic acid pathway, and it is mainly associated with the liver and adipose tissue. All membrane-localized enzymes are coloured dark green in the image. First, dihydroxyacetone phosphate (or glycerone phosphate) from glycolysis is used by the cytosolic enzyme glycerol-3-phosphate dehydrogenase [NAD(+)] to synthesize sn-glycerol 3-phosphate. Second, the mitochondrial outer membrane enzyme glycerol-3-phosphate acyltransferase esterifies an acyl-group to the sn-1 position of sn-glycerol 3-phosphate to form 1-acyl-sn-glycerol 3-phosphate (lysophosphatidic acid or LPA). The next three steps are localized to the endoplasmic reticulum membrane. The enzyme 1-acyl-sn-glycerol-3-phosphate acyltransferase converts LPA into phosphatidic acid (1,2-diacyl-sn-glycerol 3-phosphate) by esterifying an acyl-group to the sn-2 position of the glycerol backbone. Next, magnesium-dependent phosphatidate phosphatase catalyzes the conversion of phosphatidic acid into diacylglycerol. Last, the enzyme diacylglycerol O-acyltransferase synthesizes triacylglycerol from diacylglycerol and a fatty acyl-CoA.

Steps:
1. NADH + Dihydroxyacetone phosphate + Hydrogen Ion => NAD + Glycerol 3-phosphate; catalyst: Glycerol-3-phosphate dehydrogenase [NAD(+)], cytoplasmic (GPD1)
2. Nonadecanoyl-CoA + Glycerol 3-phosphate => Coenzyme A + LPA(19:0/0:0); catalyst: Glycerol-3-phosphate acyltransferase 1, mitochondrial (GPAM)
3. Docosanoyl-CoA + LPA(19:0/0:0) => Coenzyme A + PA(19:0/22:0); catalyst: 1-acyl-sn-glycerol-3-phosphate acyltransferase alpha (AGPAT1)
4. PA(19:0/22:0) + Water => Phosphate + DG(19:0/22:0/0:0); catalyst: Phosphatidate phosphatase LPIN1 (LPIN1)
5. Isononadecanoyl-CoA + DG(19:0/22:0/0:0) => Coenzyme A + TG(19:0/22:0/i-19:0); catalyst: Diacylglycerol O-acyltransferase 1 (DGAT1)

Linked pathways:
Glycolysis via Dihydroxyacetone phosphate

Proteins:
Glycerol-3-phosphate acyltransferase 1, mitochondrial (GPAM, Q9HCL2); Glycerol-3-phosphate dehydrogenase [NAD(+)], cytoplasmic (GPD1, P21695); 1-acyl-sn-glycerol-3-phosphate acyltransferase alpha (AGPAT1, Q99943); Diacylglycerol O-acyltransferase 1 (DGAT1, O75907); Phosphatidate phosphatase LPIN1 (LPIN1, Q14693)

Metabolites:
Coenzyme A; DG(19:0/22:0/0:0); Dihydroxyacetone phosphate; Docosanoyl-CoA; Glycerol 3-phosphate; Hydrogen Ion; Isononadecanoyl-CoA; LPA(19:0/0:0); NAD; NADH; Nonadecanoyl-CoA; PA(19:0/22:0); Phosphate; TG(19:0/22:0/i-19:0); Water

References:
PMID 18238778, PMID 21873652, PMID 16214399, PMID 8944226, PMID 24549054, PMID 7772607, PMID 14702039, PMID 17974005

Pathway: De Novo Triacylglycerol Biosynthesis TG(19:0/22:0/i-19:0) (SMP0033442, PW034344)